Pantothenate and CoA biosynthesis in Methylomonas koyamae
Subsystem of Methylomonas_koyamae_model (xinlia/BuildGEM), a genome-scale metabolic model of Methylomonas koyamae. It holds 3 reactions.
The model file names no subsystems; reactions are grouped by the subsystem or pathway that their identifiers have in BiGG, VMH, KEGG or MetaCyc, so a group may be only a fragment of its pathway.

1. Pantoate---beta-alanine ligase, EC 6.3.2.1
   Beta-Alanine + (R)-Pantoate + ATP C10H12N5O13P3 -> (R)-Pantothenate + AMP C10H12N5O7P + 2 H+ + Diphosphate  (cytosol)

2. ATP:pantetheine 4'-phosphotransferase, EC 2.7.1.33, 2.7.1.34
   Pantetheine + ATP C10H12N5O13P3 -> ADP C10H12N5O10P2 + H+ + Pantetheine 4'-phosphate  (cytosol)

3. ATP:pantothenoyl-L-cysteine 4'-phosphotransferase, EC 2.7.1.33
   N-Pantothenoylcysteine + ATP C10H12N5O13P3 -> N-((R)-4-Phosphopantothenoyl)-L-cysteine + ADP C10H12N5O10P2 + H+  (cytosol)